Glycolysis / Gluconeogenesis in Lacticaseibacillus casei
Subsystem of Lactobacillus casei strain GCRL 163 (Tjmoutinho/Lactobacillus), a genome-scale metabolic model of Lacticaseibacillus casei. It holds 23 reactions and 35 genes.
The model file names no subsystems; reactions are grouped by the subsystem or pathway that their identifiers have in BiGG, VMH, KEGG or MetaCyc, so a group may be only a fragment of its pathway.

reaction | equation | compartment | EC | gene rule | PMID
ATP:oxaloacetate carboxy-lyase (transphosphorylating;phosphoenolpyruvate-forming) | ATP + Oxaloacetate → ADP + CO2 + Phosphoenolpyruvate | cytosol | 4.1.1.49 | 1582__SBML_DOTXSBML_DOT__peg_._2273 | -
ITP:oxaloacetate carboxy-lyase (adding ITP; phosphoenolpyruvate-forming) | Oxaloacetate + ITP ⇌ CO2 + Phosphoenolpyruvate + IDP | cytosol | 4.1.1.32 | 1582__SBML_DOTXSBML_DOT__peg_._2467 | -
ATP:pyruvate 2-O-phosphotransferase | ATP + Pyruvate ⇌ ADP + Phosphoenolpyruvate + H+ | cytosol | 2.7.1.40 | 1582__SBML_DOTXSBML_DOT__peg_._780 | -
2-phospho-D-glycerate hydro-lyase (phosphoenolpyruvate-forming) | 2-Phospho-D-glycerate ⇌ H2O + Phosphoenolpyruvate | cytosol | 4.2.1.11 | 1582__SBML_DOTXSBML_DOT__peg_._1966 or 1582__SBML_DOTXSBML_DOT__peg_._3011 | -
Salicin 6-phosphate glucohydrolase | H2O + Salicin-6P → beta-D-Glucose 6-phosphate + Saligenin | cytosol | 3.2.1.86 | (1582__SBML_DOTXSBML_DOT__peg_._1388 or 1582__SBML_DOTXSBML_DOT__peg_._1887 or 1582__SBML_DOTXSBML_DOT__peg_._2101 or 1582__SBML_DOTXSBML_DOT__peg_._2315 or 1582__SBML_DOTXSBML_DOT__peg_._302) or (1582__SBML_DOTXSBML_DOT__peg_._1388 or 1582__SBML_DOTXSBML_DOT__peg_._1887 or 1582__SBML_DOTXSBML_DOT__peg_._2101 or 1582__SBML_DOTXSBML_DOT__peg_._2315 or 1582__SBML_DOTXSBML_DOT__peg_._302) | -
beta-D-Glucose 6-phosphate ketol-isomerase | beta-D-Glucose 6-phosphate ⇌ D-fructose-6-phosphate | cytosol | 5.3.1.9 | 1582__SBML_DOTXSBML_DOT__peg_._1862 or 1582__SBML_DOTXSBML_DOT__peg_._896 | -
ATP:beta-D-glucose 6-phosphotransferase | ATP + beta-D-Glucose ⇌ ADP + H+ + beta-D-Glucose 6-phosphate | cytosol | 2.7.1.1, 2.7.1.2 | 1582__SBML_DOTXSBML_DOT__peg_._2434 | -
alpha-D-Glucose 6-phosphate ketol-isomerase | D-glucose-6-phosphate ⇌ beta-D-Glucose 6-phosphate | cytosol | 5.1.3.15, 5.3.1.9 | 1582__SBML_DOTXSBML_DOT__peg_._1862 or 1582__SBML_DOTXSBML_DOT__peg_._896 | -
D-Glyceraldehyde-3-phosphate:NAD+ oxidoreductase(phosphorylating) | NAD + Phosphate + Glyceraldehyde3-phosphate ⇌ NADH + H+ + 1,3-Bisphospho-D-glycerate | cytosol | 1.2.1.12, 1.2.1.59 | 1582__SBML_DOTXSBML_DOT__peg_._1969 or 1582__SBML_DOTXSBML_DOT__peg_._813 | -
ATP:3-phospho-D-glycerate 1-phosphotransferase | ATP + 3-Phosphoglycerate ⇌ ADP + 1,3-Bisphospho-D-glycerate | cytosol | 2.7.2.3 | 1582__SBML_DOTXSBML_DOT__peg_._1968 | -
3-phospho-D-glycerate 1,2-phosphomutase | H+ + 1,3-Bisphospho-D-glycerate ⇌ DPG | cytosol | 5.4.2.1, 5.4.2.4 | 1582__SBML_DOTXSBML_DOT__peg_._1988 | -
GTP:oxaloacetate carboxy-lyase (adding GTP;phosphoenolpyruvate-forming) | Oxaloacetate + GTP → CO2 + GDP + Phosphoenolpyruvate | cytosol | 4.1.1.32 | 1582__SBML_DOTXSBML_DOT__peg_._2467 | -
(S)-Lactate:NAD+ oxidoreductase | NAD + L-Lactate ⇌ NADH + Pyruvate + H+ | cytosol | 1.1.1.27 | (1582__SBML_DOTXSBML_DOT__peg_._1456 or 1582__SBML_DOTXSBML_DOT__peg_._1515 or 1582__SBML_DOTXSBML_DOT__peg_._1708 or 1582__SBML_DOTXSBML_DOT__peg_._735) or (1582__SBML_DOTXSBML_DOT__peg_._1456 or 1582__SBML_DOTXSBML_DOT__peg_._1515 or 1582__SBML_DOTXSBML_DOT__peg_._1708 or 1582__SBML_DOTXSBML_DOT__peg_._735) | -
pyruvate:thiamin diphosphate acetaldehydetransferase (decarboxylating) | Pyruvate + TPP + H+ → CO2 + 2-Hydroxyethyl-ThPP | cytosol | 1.2.4.1, 2.2.1.6, 4.1.1.1 | 1582__SBML_DOTXSBML_DOT__peg_._524 or (1582__SBML_DOTXSBML_DOT__peg_._731 and 1582__SBML_DOTXSBML_DOT__peg_._732) | -
2-(alpha-Hydroxyethyl)thiamine diphosphate:lipoamide | Lipoamide + 2-Hydroxyethyl-ThPP ⇌ TPP + S-Acetyldihydrolipoamide | cytosol | 1.2.4.1 | 1582__SBML_DOTXSBML_DOT__peg_._731 and 1582__SBML_DOTXSBML_DOT__peg_._732 | -
acetyl-CoA:enzyme N6-(dihydrolipoyl)lysine S-acetyltransferase | Acetyl-CoA + Dihydrolipoamide ⇌ CoA + S-Acetyldihydrolipoamide | cytosol | 2.3.1.12 | 1582__SBML_DOTXSBML_DOT__peg_._733 | -
D-glyceraldehyde-3-phosphate aldose-ketose-isomerase | Glyceraldehyde3-phosphate ⇌ Glycerone-phosphate | cytosol | 5.3.1.1 | 1582__SBML_DOTXSBML_DOT__peg_._1967 | -
D-Glucose-1-phosphate:D-glucose-1-phosphate 6-phosphotransferase | 2 H+ + 2 Glucose-1-phosphate ⇌ D-Glucose + alpha-D-glucose-1,6-biphosphate | cytosol | 2.7.1.41 | 1582__SBML_DOTXSBML_DOT__peg_._1355 or 1582__SBML_DOTXSBML_DOT__peg_._1356 | -
D-glucose 1-epimerase | D-Glucose ⇌ beta-D-Glucose | cytosol | 5.1.3.3 | 1582__SBML_DOTXSBML_DOT__peg_._2302 or 1582__SBML_DOTXSBML_DOT__peg_._2751 | -
Arbutin 6-phosphate glucohydrolase | H2O + Arbutin-6P → Quinol + beta-D-Glucose 6-phosphate | cytosol | 3.2.1.86 | (1582__SBML_DOTXSBML_DOT__peg_._1388 or 1582__SBML_DOTXSBML_DOT__peg_._1887 or 1582__SBML_DOTXSBML_DOT__peg_._2101 or 1582__SBML_DOTXSBML_DOT__peg_._2315 or 1582__SBML_DOTXSBML_DOT__peg_._302) or (1582__SBML_DOTXSBML_DOT__peg_._1388 or 1582__SBML_DOTXSBML_DOT__peg_._1887 or 1582__SBML_DOTXSBML_DOT__peg_._2101 or 1582__SBML_DOTXSBML_DOT__peg_._2315 or 1582__SBML_DOTXSBML_DOT__peg_._302) | -
2-Phospho-D-glycerate 2,3-phosphomutase | 2-Phospho-D-glycerate ⇌ 3-Phosphoglycerate | cytosol | 5.4.2.1, 5.4.2.11, 5.4.2.12 | 1582__SBML_DOTXSBML_DOT__peg_._1915 or 1582__SBML_DOTXSBML_DOT__peg_._469 | -
Ethanol:NAD+ oxidoreductase | NAD + Ethanol ⇌ NADH + H+ + Acetaldehyde | cytosol | 1.1.1.1, 1.1.1.71 | (1582__SBML_DOTXSBML_DOT__peg_._1652 or 1582__SBML_DOTXSBML_DOT__peg_._2132) or (1582__SBML_DOTXSBML_DOT__peg_._1652 or 1582__SBML_DOTXSBML_DOT__peg_._2132) | -
alpha-D-Glucose 1-phosphate 1,6-phosphomutase | Glucose-1-phosphate ⇌ D-glucose-6-phosphate | cytosol | 5.4.2.2, 5.4.2.5 | 1582__SBML_DOTXSBML_DOT__peg_._967 | -

Genes: 1582__SBML_DOTXSBML_DOT__peg_._2273, 1582__SBML_DOTXSBML_DOT__peg_._731, 1582__SBML_DOTXSBML_DOT__peg_._732, 1582__SBML_DOTXSBML_DOT__peg_._2467, 1582__SBML_DOTXSBML_DOT__peg_._780, 1582__SBML_DOTXSBML_DOT__peg_._1388, 1582__SBML_DOTXSBML_DOT__peg_._1887, 1582__SBML_DOTXSBML_DOT__peg_._2101, 1582__SBML_DOTXSBML_DOT__peg_._2315, 1582__SBML_DOTXSBML_DOT__peg_._302, 1582__SBML_DOTXSBML_DOT__peg_._1969, 1582__SBML_DOTXSBML_DOT__peg_._813, 1582__SBML_DOTXSBML_DOT__peg_._1862, 1582__SBML_DOTXSBML_DOT__peg_._896, 1582__SBML_DOTXSBML_DOT__peg_._1456, 1582__SBML_DOTXSBML_DOT__peg_._1515, 1582__SBML_DOTXSBML_DOT__peg_._1708, 1582__SBML_DOTXSBML_DOT__peg_._735, 1582__SBML_DOTXSBML_DOT__peg_._1967, 1582__SBML_DOTXSBML_DOT__peg_._733, 1582__SBML_DOTXSBML_DOT__peg_._2434, 1582__SBML_DOTXSBML_DOT__peg_._1355, 1582__SBML_DOTXSBML_DOT__peg_._1356, 1582__SBML_DOTXSBML_DOT__peg_._1968, 1582__SBML_DOTXSBML_DOT__peg_._1915, 1582__SBML_DOTXSBML_DOT__peg_._469, 1582__SBML_DOTXSBML_DOT__peg_._1652, 1582__SBML_DOTXSBML_DOT__peg_._2132, 1582__SBML_DOTXSBML_DOT__peg_._524, 1582__SBML_DOTXSBML_DOT__peg_._1966, 1582__SBML_DOTXSBML_DOT__peg_._3011, 1582__SBML_DOTXSBML_DOT__peg_._1988, 1582__SBML_DOTXSBML_DOT__peg_._967, 1582__SBML_DOTXSBML_DOT__peg_._2302, 1582__SBML_DOTXSBML_DOT__peg_._2751